Cysteine and methionine metabolism in Porphyromonas somerae
Subsystem of 322095.118 (emmamglass/ProbioticsAndWomensHealth), a genome-scale metabolic model of Porphyromonas somerae. It holds 15 reactions and 20 genes.
The model file names no subsystems; reactions are grouped by the subsystem or pathway that their identifiers have in BiGG, VMH, KEGG or MetaCyc, so a group may be only a fragment of its pathway.
Gene identifiers with a prefix, such as pcag:NCTC12856_01072, appear to be sequence matches in KEGG and can belong to other species.

- L-Cystine + H2O <=> Thiocysteine + NH3 + Pyruvate in the cytosol. L-Cystine L-Cysteine-Lyase (Deaminating) (EC 4.4.1.1, 4.4.1.8), encoded by pcag:NCTC12856_01072.
- (2R)-2-azaniumyl-4-{[(2R)-2-azaniumyl-2-carboxylatoethyl]sulfanyl}butanoate + H2O => Homocysteine + NH3 + Pyruvate in the cytosol. Beta-cystathionase (EC 4.4.1.8), encoded by pcag:NCTC12856_01072.
- 5-Methyltetrahydrofolate + Homocysteine <=> L-Methionine + Tetrahydrofolate in the cytosol. 5-Methyltetrahydrofolate:L-homocysteine S-methyltransferase (EC 2.1.1.13), encoded by daa:AKL17_2636.
- L-Methionine + H2O => NH3 + 2-Oxobutyrate + MTTL in the cytosol. L-Methionine methanethiol-lyase (deaminating) (EC 4.4.1.11), encoded by pcag:NCTC12856_01453.
- H2O + ATP + L-Methionine => Phosphate + PPi + S-Adenosyl-L-methionine + H+ in the cytosol. Methionine Adenosyltransferase (EC 2.5.1.6), encoded by pcag:NCTC12856_00404.
- DNA cytosine + S-Adenosyl-L-methionine <=> DNA 5-methylcytosine + S-Adenosyl-homocysteine + H+ in the cytosol. DNA (cytosine-5-)-methyltransferase (EC 2.1.1.37), encoded by cyl:AA637_03750 or hcm:HCD_04450 or dsw:QR90_05065 or bbd:Belba_2688 or ash:AL1_26540 or mgy:MGMSRv2__4029 or spdr:G6053_11470.
- 4-methylthio 2-oxobutyrate + L-Glutamate <=> 2-Oxoglutarate + L-Methionine in the cytosol. 2-keto-4-methylthiobutyrate transamination (EC 2.6.1.5, 2.6.1.57), encoded by mdv:C5Q96_00430.
- L-Homoserine + Succinyl-CoA => O-Succinyl-L-homoserine + CoA in the cytosol. Homoserine O-Succinyltransferase (EC 2.3.1.46), encoded by elb:VO54_03041.
- Acetyl-CoA + L-Homoserine => O-Acetyl-L-homoserine + CoA in the cytosol. Acetyl-CoA:L-homoserine O-acetyltransferase (EC 2.3.1.31), encoded by elb:VO54_03041.
- H2S + O-Acetyl-L-homoserine => Acetate + Homocysteine in the cytosol. O-Acetyl-L-Homoserine:Hydrogen Sulfide S-(3-Amino-3-Carboxypropyl)Transferase (EC 2.5.1.49, 4.2.99.10), encoded by pcag:NCTC12856_00353.
- Acetyl-CoA + L-Serine <=> CoA + O-Acetyl-L-serine in the cytosol. Serine Acetyltransferase (EC 2.3.1.30), encoded by mpl:Mpal_1220.
- H2S + O-Acetyl-L-serine => Acetate + L-Cysteine in the cytosol. Cysteine Synthase (EC 2.5.1.47, 2.5.1.65), encoded by pfla:Pflav_073950.
- H2O + L-Cysteine => NH3 + Pyruvate + H+ + H2S in the cytosol. L-Cysteine Hydrogen-Sulfide-Lyase (Deaminating; Pyruvate-Forming) (EC 4.1.99.1, 4.4.1.1, 4.4.1.28), encoded by pcag:NCTC12856_01072 or mig:Metig_0767.
- NAD + (2R)-3-Sulfolactate <=> 3-Sulfopyruvate + NADH + H+ in the cytosol. (R)-2-hydroxyacid:NAD+ oxidoreductase (EC 1.1.1.272, 1.1.1.337), encoded by pcag:NCTC12856_00815 or pcag:NCTC12856_00676.
- L-Serine <=> Dehydroalanine + H2O in the cytosol. L-Serine hydro-lyase (deaminating) (EC 4.3.1.17), encoded by pcag:NCTC12856_00773.

Genes: pcag:NCTC12856_01453, cyl:AA637_03750, hcm:HCD_04450, dsw:QR90_05065, bbd:Belba_2688, ash:AL1_26540, mgy:MGMSRv2__4029, spdr:G6053_11470, pcag:NCTC12856_00404, pcag:NCTC12856_01072, mig:Metig_0767, pfla:Pflav_073950, daa:AKL17_2636, elb:VO54_03041, pcag:NCTC12856_00353, mpl:Mpal_1220, mdv:C5Q96_00430, pcag:NCTC12856_00815, pcag:NCTC12856_00676, pcag:NCTC12856_00773